2702.482 (emmamglass/bacterialvaginosis_interactions): Arginine and proline metabolism
Organism: Gardnerella vaginalis
13 reactions and 9 genes.
The model file names no subsystems; reactions are grouped by the subsystem or pathway that their identifiers have in BiGG, VMH, KEGG or MetaCyc, so a group may be only a fragment of its pathway.
Identifiers like gva:HMPREF0424_1220 are KEGG genes, often of other species, which seem to stand in for this genome's matching genes.

1. L-erythro-4-Hydroxyglutamate:2-oxoglutarate aminotransferase, EC 2.6.1.1, 2.6.1.23
   2-Oxoglutarate + (2S,4R)-2-amino-4-hydroxypentanedioate ⇌ L-Glutamate + (2R)-2-hydroxy-4-oxopentanedioate  (cytosol)
   Genes: gva:HMPREF0424_1220

2. ATP-L-glutamate 5-phosphotransferase, EC 2.7.2.11
   ATP + L-Glutamate ⇌ ADP + L-Glutamyl 5-phosphate  (cytosol)
   Genes: gva:HMPREF0424_1221

3. Glutamate-5-Semialdehyde Dehydrogenase, Glyoxysome, EC 1.2.1.41
   L-Glutamyl 5-phosphate + NADPH + H+ → L-Glutamate5-semialdehyde + NADP + Phosphate  (cytosol)
   Genes: gva:HMPREF0424_1018

4. L-Ornithine:2-oxo-acid aminotransferase, EC 2.6.1.13
   2-Oxoglutarate + Ornithine ⇌ L-Glutamate + L-Glutamate5-semialdehyde  (cytosol)

5. 4-Guanidinobutanamide amidohydrolase, EC 3.5.1.4
   4-Guanidinobutanamide + H2O → 4-Guanidinobutanoate + NH3  (cytosol)
   Genes: lagg:B0E33_10030

6. rxn05124, EC 1.4.3.-, 1.4.3.M3
   O2 + gamma-L-Glutamylputrescine + H2O → gamma-glutamyl-gamma-butyraldehyde + H2O2 + NH3  (cytosol)
   Genes: bac:BamMC406_5161

7. Acetyl-Coa:Putrescine N-Acetyltransferase, EC 2.3.1.57
   Acetyl-CoA + Putrescine → N-Acetylputrescine + CoA + H+  (cytosol)
   Genes: vmi:AL543_00640

8. HPROa, EC 1.5.1.2
   trans-4-Hydroxy-L-proline + NAD ⇌ 3-Hydroxy-L-1-pyrroline-5-carboxylate + NADH + 2 H+  (cytosol)
   Genes: gva:HMPREF0424_0647

9. L-hydroxyproline dehydrogenase (NADP), EC 1.5.1.2
   NADP + trans-4-Hydroxy-L-proline ⇌ NADPH + 2 H+ + 3-Hydroxy-L-1-pyrroline-5-carboxylate  (cytosol)
   Genes: gva:HMPREF0424_0647

10. L-Ornithine Ammonia-Lyase (Cyclizing; L-Proline-Forming), EC 4.3.1.12
   Ornithine → L-Proline + NH3  (cytosol)
   Genes: car:cauri_1343

11. Proline Racemase, EC 5.1.1.4
   L-Proline → D-Proline  (cytosol)
   Genes: hdi:HDIA_0807

12. 1-pyrroline-5-carboxylate reductase, EC 1.5.1.2
   NADP + L-Proline ⇌ 1-Pyrroline-5-carboxylate + NADPH + 2 H+  (cytosol)
   Genes: gva:HMPREF0424_0647

13. 1-pyrroline-5-carboxylate reductase, EC 1.5.1.2
   NAD + L-Proline ⇌ NADH + 2 H+ + 1-Pyrroline-5-carboxylate  (cytosol)
   Genes: gva:HMPREF0424_0647

Genes: gva:HMPREF0424_1220, hdi:HDIA_0807, gva:HMPREF0424_1018, lagg:B0E33_10030, bac:BamMC406_5161, gva:HMPREF0424_1221, vmi:AL543_00640, gva:HMPREF0424_0647, car:cauri_1343